Nitrogen cycle - Maribacter sp. MJ134
KEGG pathway mare01310
Organism: Maribacter sp. MJ134 (Prokaryotes > Bacteria > Bacteroidota > Maribacter)
Derived from the reference map by orthology, which does not show that the pathway is active here.
Only part of this genome's gene assignments is listed here.
Class: Pathway map

This map is essentially the same as map00910 Nitrogen metabolism, but an emphasis here is how chemical compounds are transformed as a biogeochemical cycle and how different microorganisms are involved in specific transformation processes represented by KEGG module M numbers. They include: nitrogen fixation of converting atmospheric nitrogen to ammonia by diazotrophs, such as Rhizobium and Klebsiella, nitrification or oxidation of ammonia to nitrite and nitrate by denitrifying bacteria, such as Nitrosospira, denitrification or reduction of nitrate ultimately to molecular nitrogen by denitrifying bacteria, such as Pseudomonas, dissimilatory nitrate reduction from nitrate to ammonia by many bacteria including Enterobacteria, and annamox or anaerobic ammonium oxidation for conversion of nitrite and ammonium ion directly to molecular nitrogen by certain Planctomycetota. In the nitrogen cycle, eukaryotes are involved only in the energy-consuming assimilatory nitrate reduction. More details of organism groups responsible for each transformation step can be viewed from Taxonomy mapping.

## Assimilatory nitrate reduction, nitrate => ammonia (module M00531, partly present)
Step 1: Nitrate => Nitrite. Nitrite + H2O + 2 Oxidized ferredoxin <=> Nitrate + 2 Reduced ferredoxin (R00791, EC 1.7.7.2). Catalysed by ferredoxin-nitrate reductase: EJ994_10555.
Step 2: Nitrite => Ammonia. Ammonia + 3 NAD+ + 2 H2O <=> Nitrite + 3 NADH + 3 H+ (R00787, EC 1.7.1.15). Catalysed by nitrite reductase (NADH) large subunit: EJ994_10615; nitrite reductase (NADH) small subunit: nirD (EJ994_10620).
